Ethylbenzene degradation in Bacillus cereus (strain ZK / E33L)
Subsystem of Path2Models BMID000000141068, a genome-scale metabolic model of Bacillus cereus (strain ZK / E33L). It holds 1 reaction and 47 genes.
The model assigns no subsystems; reactions are grouped by the KEGG pathway of their KEGG reaction, so a group may be only a fragment of its pathway. Arrows are two-way because the pipeline did not curate directions.

reaction | equation | compartment | EC | gene rule | PMID
R05506 | CoA + 3-oxo-3-phenylpropionyl-CoA <=> acetyl-CoA(4-) + benzoyl-CoA | intracellular | 2.3.1.-, 2.3.1.16 | BCZK4733 or BCZK0496 or BCZK0499 or BCZK1121 or BCZK1238 or BCZK1465 or BCZK1679 or BCZK1886 or BCZK1891 or BCZK1895 or BCZK1897 or BCZK1954 or BCZK2166 or BCZK2167 or BCZK2307 or BCZK2347 or BCZK2395 or BCZK2414 or BCZK2440 or BCZK2447 or BCZK2497 or BCZK2522 or BCZK2533 or BCZK2553 or BCZK2592 or BCZK2654 or BCZK2657 or BCZK2658 or BCZK2672 or BCZK2681 or BCZK2685 or BCZK2777 or BCZK2820 or BCZK2822 or BCZK3043 or BCZK3057 or BCZK3124 or BCZK3125 or BCZK3126 or BCZK3187 or BCZK3204 or BCZK3254 or BCZK3334 or BCZK3680 or BCZK4094 or BCZK4362 or BCZK4516 | -